Escherichia coli 042 (maitevs/proyecto_redes): TETRAHYDROBIOPTERIN METABOLISM
Organism: Escherichia coli 042
4 reactions and 4 genes.
The model file names no subsystems; reactions are grouped by the subsystem or pathway that their identifiers have in BiGG, VMH, KEGG or MetaCyc, so a group may be only a fragment of its pathway.

1. GTP 7, 8-8, 9-Dihydrolase, EC 3.5.4.16
   GTP + H2O -> Formamidopyrimidine nucleoside triphosphate  (cytosol)
   Genes: EC042_RS12775 or (WP_001065706.1 or EC042_RS21355)

2. 2-Amino-4-Hydroxy-6- (Erythro-1, 2, 3-Trihydroxypropyl) Dihydropteridine Triphosphate 7, 8-8, 9-Dihydrolase, EC 3.5.4.16
   7,8-dihydroneopterin 3-triphosphate(4-) + H2O -> 2,5-Diamino-6-(5-triphosphoryl-3,4-trihydroxy-2-oxopentyl)- amino-4-oxopyrimidine  (cytosol)
   Genes: EC042_RS12775 or (EC042_RS21355 or WP_001065706.1)

3. GTP 7, 8-8, 9-Dihydrolase, EC 3.5.4.16
   2,5-Diaminopyrimidine nucleoside triphosphate -> 2,5-Diamino-6-(5-triphosphoryl-3,4-trihydroxy-2-oxopentyl)- amino-4-oxopyrimidine  (cytosol)
   Genes: EC042_RS12775 or (WP_001065706.1 or EC042_RS21355)

4. NADPH:6, 7-Dihydropteridine Oxidoreductase Ec:1.5.1.34
   6,7-dihydrobiopterin + H+ + NADPH -> NADP+ + 5,6,7,8-tetrahydrobiopterin  (cytosol)
   Genes: EC042_RS03160